Cardiolipin Biosynthesis CL(16:0/14:0/18:4(6Z,9Z,12Z,15Z)/18:0) (SMP0205746)

Organism: Homo sapiens
Category: Metabolite Pathway / Metabolic

Summary:
Cardiolipin (CL) is an important component of the inner mitochondrial membrane where it constitutes about 20% of the total lipid composition. It is essential for the optimal function of numerous enzymes that are involved in mitochondrial energy metabolism (Wikipedia). Cardiolipin biosynthesis occurs mainly in the mitochondria, but there also exists an alternative synthesis route for CDP-diacylglycerol that takes place in the endoplasmic reticulum. This second route may supplement this pathway. All membrane-localized enzymes are coloured dark green in the image. First, dihydroxyacetone phosphate (or glycerone phosphate) from glycolysis is used by the cytosolic enzyme glycerol-3-phosphate dehydrogenase [NAD(+)] to synthesize sn-glycerol 3-phosphate. Second, the mitochondrial outer membrane enzyme glycerol-3-phosphate acyltransferase esterifies an acyl-group to the sn-1 position of sn-glycerol 3-phosphate to form 1-acyl-sn-glycerol 3-phosphate (lysophosphatidic acid or LPA). Third, the enzyme 1-acyl-sn-glycerol-3-phosphate acyltransferase converts LPA into phosphatidic acid (PA or 1,2-diacyl-sn-glycerol 3-phosphate) by esterifying an acyl-group to the sn-2 position of the glycerol backbone. PA is then transferred to the inner mitochondrial membrane to continue cardiolipin synthesis. Fourth, magnesium-dependent phosphatidate cytidylyltransferase catalyzes the conversion of PA into CDP-diacylglycerol. Fifth, CDP-diacylglycerol--glycerol-3-phosphate 3-phosphatidyltransferase synthesizes phosphatidylglycerophosphate (PGP). Sixth, phosphatidylglycerophosphatase and protein-tyrosine phosphatase dephosphorylates PGP to form phosphatidylglycerol (PG). Last, cardiolipin synthase catalyzes the synthesis of cardiolipin by transferring a phosphatidyl group from a second CDP-diacylglycerol to PG. It requires a divalent metal cation cofactor.

Reactions among these elements:
1. Dihydroxyacetone phosphate + NADH => Glycerol 3-phosphate + NAD; catalyst: Glycerol-3-phosphate dehydrogenase [NAD(+)], cytoplasmic (GPD1)

Proteins:
Glycerol-3-phosphate dehydrogenase [NAD(+)], cytoplasmic (GPD1, P21695); 1-Acyl-sn-glycerol-3-phosphate acyltransferase epsilon (AGPAT5, Q9NUQ2); Phosphatidate cytidylyltransferase 2 (CDS2, O95674); CDP-diacylglycerol--glycerol-3-phosphate 3-phosphatidyltransferase, mitochondrial (PGS1, Q32NB8); Phosphatidylglycerophosphatase and protein-tyrosine phosphatase 1 (PTPMT1, Q8WUK0); Cardiolipin synthase (CRLS1, Q9UJA2); Glycerol-3-phosphate acyltransferase

Genes in the diagram:
GPAM

Metabolites:
CDP-DG(16:0/14:0); Coenzyme A; Cytidine monophosphate; Cytidine triphosphate; Dihydroxyacetone phosphate; Glycerol 3-phosphate; Hydrogen Ion; LysoPA(16:0/0:0); NAD; NADH; PA(16:0/14:0); PG(16:0/16:0); PGP(16:0/14:0); Phosphate; Pyrophosphate; Tetradecanoyl-CoA ; Water

References:
PMID 16678169, PMID 21173190, PMID 22409430, PMID 16460752, PMID 24549054, PMID 7772607, PMID 14702039, PMID 17974005